566551.12 (emmamglass/ProbioticsAndWomensHealth): Reactions with no subsystem
Organism: Cedecea davisae DSM 4568
129 reactions and 229 genes.
Gene identifiers with a prefix, such as pgq:FK545_05290, appear to be sequence matches in KEGG and can belong to other species.

reaction | equation | compartment | EC | gene rule | PMID
Pled | 2 GTP ⇌ 2 PPi + cdiGMP + 2 H+ | cytosol | 2.7.7.65 | pgq:FK545_05290 or afw:Anae109_2257 or hja:BST95_07625 or vbh:CMV30_08950 or slac:SKTS_23530 or tjr:TherJR_1765 or mzi:HWN40_09105 or gen:GM3709_169 or ccx:COCOR_04267 or caby:Cabys_1654 or tal:Thal_1288 or cpaf:C6V80_04745 or rsb:RS694_11490 or ppd:Ppro_3362 or rhl:LPU83_1686 or mzi:HWN40_06070 or kie:NCTC12125_01742 or sva:SVA_2083 or hya:HY04AAS1_1410 or cen:LH86_09980 or metm:MSMTP_1866 or cap:CLDAP_13880 or orm:HTY61_01715 or aqs:DKK66_13440 or rgi:RGI145_07785 or pca:Pcar_1042 or ecog:FIV45_08635 or twi:Thewi_2388 or rpod:E0E05_07375 or sulf:CAP31_05005 or cbe:Cbei_3076 or sdf:ACG33_12880 or acp:A2cp1_2585 or mbu:Mbur_2108 or opo:DSM2777_20505 or swo:Swol_0600 | -
Phosphodiesterase (Misleading) | H2O + cdiGMP ⇌ 5'-Phosphoguanylyl(3'->5')guanosine + H+ | cytosol | 3.1.4.52 | kna:B0W47_00965 or cir:C2U53_22115 or van:VAA_03252 or keu:S101446_00590 or vqi:CCZ37_04540 or ect:ECIAI39_4563 or gxl:H845_1457 or ecan:CWI88_16815 or eoc:CE10_4853 or kre:GWK63_13785 or eun:UMNK88_pEnt24 or krd:A3780_09090 | -
UDP-N-acetyl-D-glucosamine:protein-O-beta-N-acetyl-D-glucosaminyl transferase | UDP-N-acetylglucosamine + [Protein]-L-serine ⇌ UDP + [Protein]-3-O-(N-acetyl-D-glucosaminyl)-L-serine | cytosol | 2.4.1.255 | palc:A0T30_11260 or jas:FJQ89_01870 or puf:UFO1_2904 or hadh:FRZ61_50700 or bgm:CAL15_08045 | -
Atp:L-Selenomethione S-Adenosyltransferase | Selenomethionine + H2O + ATP ⇌ Se-Adenosylselenomethionine + Phosphate + PPi + H+ | cytosol | 2.5.1.6 | kmi:VW41_20065 | -
N-Acetylmuramoyl-Ala amidohydrolase | N-Acetylmuramoyl-Ala + H2O ⇌ N-Acetyl-D-muramoate + L-Alanine | cytosol | 3.5.1.28 | drm:Dred_2798 or jeh:EJN90_06415 or cnt:JT31_10130 or srq:SR187_6300 or non:NOS3756_29020 or cth:Cthe_0605 or asm:MOUSESFB_0218 or cem:LH23_01300 or bart:BJB15x_009870 or roc:HF520_02550 or sscu:CEP64_13650 or cvc:BKX93_19480 or cem:LH23_22375 or rli:RLO149_c011420 | -
Protein biosynthesis | 0.5 L-Alanine + 0.25 L-Arginine + 0.5 L-Asparagine + 0.5 L-Aspartate + 0.05 L-Cysteine + 0.25 L-Glutamine + 0.5 L-Glutamate + 0.5 Glycine + 0.05 L-Histidine + 0.5 L-Isoleucine + 0.5 L-Leucine + 0.5 L-Lysine + 0.25 L-Methionine + 0.5 L-Phenylalanine + 0.25 L-Proline + 0.5 L-Serine + 0.5 L-Threonine + 0.05 L-Tryptophan + 0.25 L-Tyrosine + 0.5 L-Valine + H2O + 20 ATP → Protein biosynthesis + 20 ADP + 20 Phosphate | cytosol | - | - | -
Biomass Reaction | 0.4 Protein biosynthesis + 0.15 RNA transcription + 0.05 DNA replication + 0.05 Lipid + 0.2 Cell Wall polymer + 0.2 Cofactor Pool + 20 H2O + 20 ATP → Biomass + 20 ADP + 20 Phosphate | cytosol | - | - | -
R05659 | 2-Inosose → D-2,3-Diketo 4-deoxy-epi-inositol + H2O | cytosol | - | cem:LH23_02015 | -
3'(2'),5'-BISPHOSPHATE-NUCLEOTIDASE-RXN | Adenosine 3-5-bisphosphate + H2O → Phosphate + AMP | cytosol | 3.1.3.7 | dal:Dalk_2742 or kst:KSMBR1_2007 or clap:NCTC11466_01913 or cnt:JT31_09935 or bsau:DWV08_02950 | -
ATP:adenylylsulfate 3'-phosphotransferase | Adenylylselenate + ATP ⇌ 3'-Phosphoadenylylselenate + ADP + H+ | cytosol | 2.7.1.25 | fpla:A4U99_03100 or sno:Snov_3279 or cem:LH23_01015 or nio:NITINOP_1277 or ssam:E3D00_04020 or cad:Curi_c25190 or rpc:RPC_4017 or ksc:CD178_02331 | -
Acylphosphatase | 1,3-Bisphospho-D-glycerate + H2O → 3-Phosphoglycerate + Phosphate + H+ | cytosol | 3.6.1.7 | cem:LH23_13030 or pecq:AD017_30410 | -
Fructokinase | ATP + D-Fructose ⇌ D-fructose-6-phosphate + ADP + H+ | cytosol | 2.7.1.1, 2.7.1.4 | kmi:VW41_11300 or cnt:JT31_07670 | -
4-(phosphonooxy)threonine:NAD oxidoreductase | NAD + 4-(Phosphonooxy)-threonine → NADH + CO2 + 3-Amino-2-oxopropyl phosphate | cytosol | 1.1.1.262 | kus:B9G99_04820 or rhj:HZY79_12550 or cnt:JT31_08945 | -
menaquinol:O2 oxidoreductase (H+-transporting) | 2 Menaquinol + O2 ⇌ 2 mql7 + 2 H2O | cytosol | 1.10.3.12 | anm:GFC28_2744 or pvo:PVOR_12300 or kyr:CVV65_10440 or bbe:BBR47_11920 | -
6-Phospho-Beta-D-Glucosyl-(1->4)-D-Glucose 6-Phosphoglucohydrolase | cellobiose 6-phoshate + H2O ⇌ beta-D-Glucose + beta-D-Glucose 6-phosphate | cytosol | 3.2.1.86 | cnt:JT31_10655 or cem:LH23_12015 or rox:BV494_22515 or cnt:JT31_09550 or cem:LH23_01665 or cnt:JT31_03350 or cem:LH23_15370 or cnt:JT31_20175 or cnt:JT31_20070 or cnt:JT31_04665 | -
Monocarboxylic acid amide amidohydrolase | Monocarboxylic acid amide + H2O ⇌ Carboxylic acid + NH3 | cytosol | 3.5.1.4 | lagg:B0E33_10030 or lxl:KDY119_03100 | -
Dolichyl-phosphate-D-mannose:protein O-D-mannosyltransferase | Protein serine + Dolichyl phosphate D-mannose ⇌ O-D-Mannosylprotein + H+ + Dolichyl phosphate | cytosol | 2.4.1.109 | sthr:BXT84_12155 | -
dTDPglucose 4-epimerase | dTDPglucose ⇌ dTDP-galactose | cytosol | 5.1.3.2 | rbh:B4966_12930 or the:GQS_06005 or acii:C4901_03035 or cnt:JT31_06075 or hee:hmeg3_21245 | -
Alpha-Amylase, Amy3, Putative / 1,4-Alpha-D-Glucan Glucanohydrolase, Putative | Starch ⇌ Dextrin | cytosol | 3.2.1.1 | clap:NCTC11466_01674 or kmi:VW41_23365 | -
R05617_c | 14 Farnesylfarnesylgeraniol + 37 1-4-Dihydroxy-2-naphthoate ⇌ 47 2dmmq7 + 27 CO2 + 14 PPi + 135 H+ | cytosol | - | cnt:JT31_11990 | -
CTP:tRNA cytidylyltransferase | CTP + tRNA with a 3' cytidine ⇌ tRNA with a 3' CC + PPi + H+ | cytosol | 2.7.7.72 | bba:Bd1820 or cem:LH23_08330 or leq:BCB68_06960 | -
ATP:tRNA adenylyltransferase | tRNA with a 3' CC + ATP ⇌ tRNA with a 3' CCA end + PPi + H+ | cytosol | 2.7.7.72 | bba:Bd1820 or cem:LH23_08330 or leq:BCB68_06960 | -
Aconitate Hydratase, Glyoxysome | Citrate ⇌ Isocitrate | cytosol | 4.2.1.3 | hyf:DTO96_101282 or cnt:JT31_08655 or cnt:JT31_00125 | -
tRNA containing 5-carboxymethylaminomethyl-2-thiouridine:oxygenoxidoreductase | tRNA containing cnm5s2U + H2O + O2 ⇌ H2O2 + tRNA containing 5-aminomethyl-2-thiouridine + Glyoxalate | cytosol | 1.5.3.- | cem:LH23_21845 | -
S-adenosyl-L-methionine:tRNA 5-methylaminomethyl-2-thiouridinemethyltransferase | tRNA containing 5-aminomethyl-2-thiouridine + S-Adenosyl-L-methionine ⇌ tRNA containing 5-methylaminomethyl-2-thiouridylate + S-Adenosyl-homocysteine + H+ | cytosol | 2.1.1.61 | cem:LH23_21845 | -
NADH:(quinone-acceptor) oxidoreductase | Vitamin K + NADH + H+ ⇌ Reduced Vitamin K + NAD | cytosol | 1.6.5.2 | rsp:RSP_3025 or cnt:JT31_13300 or dat:HRM2_16600 or meth:MBMB1_1731 or dgi:Desgi_2643 or cen:LH86_12565 or cen:LH86_20130 or cen:LH86_07670 or esj:SJ05684_b55300 or clap:NCTC11466_02341 | -
(S)-2-Acetolactate pyruvate-lyase (carboxylating) | 2-Hydroxyethyl-ThPP + Pyruvate ⇌ (2S)-2-hydroxy-2-methyl-3-oxobutanoate + TPP | cytosol | 2.2.1.6 | cnt:JT31_15910 or eok:G2583_0082 or kmi:VW41_03435 or rub:GBA63_11955 or cen:LH86_10495 or kmi:VW41_18035 or kmi:VW41_18040 or cen:LH86_10490 or clap:NCTC11466_02428 | -
(S)-2-Aceto-2-hydroxybutanoate pyruvate-lyase (carboxylating) | 2-Oxobutyrate + 2-Hydroxyethyl-ThPP ⇌ 2-Aceto-2-hydroxybutanoate + TPP | cytosol | 2.2.1.6 | cnt:JT31_15910 or eok:G2583_0082 or kmi:VW41_03435 or rub:GBA63_11955 or cen:LH86_10495 or kmi:VW41_18035 or kmi:VW41_18040 or cen:LH86_10490 or clap:NCTC11466_02428 | -
2-Acetolactate pyruvate-lyase (carboxylating) | Pyruvate + 2-Hydroxyethyl-ThPP ⇌ TPP + ALCTT | cytosol | 2.2.1.6 | cnt:JT31_15910 or eok:G2583_0082 or kmi:VW41_03435 or rub:GBA63_11955 or cen:LH86_10495 or kmi:VW41_18040 or cen:LH86_10490 or clap:NCTC11466_02428 | -
Nicotinate Nucleotide Pyrophosphate Phosphoribosyltransferase Carboxylating | 3 Quinolinate + H+ + 5 PRPP → 6 PPi + 13 CO + 3 Nicotinate ribonucleotide | cytosol | - | cnt:JT31_08700 | -
Glucose 6-Phosphate Dehydrogenase (G6P-A) | NADP + 6-O-phosphonato-alpha-D-glucopyranose ⇌ NADPH + H+ + 6-phospho-D-glucono-1-5-lactone | cytosol | 1.1.1.49 | cnt:JT31_21615 | -
Hydrogen-sulfide:ferredoxin oxidoreductase | 7 H+ + Selenite + 6 Reducedferredoxin ⇌ 3 H2O + Selenide + 6 Oxidizedferredoxin | cytosol | 1.8.7.1 | ppn:Palpr_1617 | -
(FeFe)-hydrogenase | 2 H+ + 2 Reducedferredoxin ⇌ 2 Oxidizedferredoxin + H2 | cytosol | 1.12.7.2, 1.12.99.- | abi:Aboo_0673 or atm:ANT_22050 or emi:Emin_1130 | -
RXN-11281 | neryl cation ⇌ alpha-terpinyl cation + H2 | cytosol | - | - | -
RXN-11289 | Isopentenyldiphosphate + DMAPP + H2 ⇌ neryl diphosphate + PPi + 4 H+ | cytosol | - | - | -
RXN-11280 | neryl diphosphate + 3 H+ ⇌ neryl cation + PPi | cytosol | - | - | -
rxn41598_c | 40 H2O + 40 ATP + N2 + 12 Reduced-ferredoxins ⇌ 40 ADP + 40 Phosphate + 2 NH3 + 26 H+ + 3 H2 + 12 Oxidized-ferredoxins | cytosol | 1.18.6.2 | - | -
RXN-11287 | alpha-terpinyl cation ⇌ (-)-beta-Phellandrene + H+ | cytosol | - | - | -
deoxycholoyl-CoA hydrolase | Deoxycholoyl-CoA + H2O → Deoxycholate + CoA + H+ | cytosol | 3.1.2.26 | ag:ACF20987 | -
rxn03282 | 5beta-Cholestane-3alpha,7alpha,26-triol + NAD ⇌ 3alpha,7alpha-Dihydroxy-5beta-cholestan-26-al + NADH + H+ | cytosol | 1.1.1.1 | ene:ENT_01630 or reh:H16_B1699 | -
3alpha,7alpha-Dihydroxy-5beta-cholestan-26-al:NAD+ oxidoreductase | H2O + NAD + 3alpha,7alpha-Dihydroxy-5beta-cholestan-26-al ⇌ 3alpha,7alpha-Dihydroxy-5beta-cholestanate + NADH + 2 H+ | cytosol | 1.2.1.3 | cem:LH23_16295 | -
Fadh2:Nad+ Oxidoreductase | NADH + FAD + H+ ⇌ NAD + FADH2 | cytosol | 1.5.1.37 | ldb:Ldb2060 | -
Methanol Hydrogen Peroxide Oxidoreductase | H2O2 + Methanol → 2 H2O + Formaldehyde | cytosol | 1.11.1.21, 1.11.1.6, 1.11.1.7 | cnt:JT31_01715 or cem:LH23_21495 | -
2-dehydro-L-idonate:NADP+ 5-oxidoreductase | 2-Dehydro-D-galactonate + NADP ⇌ 2,5-diketo-D-gluconate + NADPH + H+ | cytosol | 1.1.1.274 | cem:LH23_02120 or amin:AUMI_115050 or efe:EFER_2672 | -
1.3.1.10-RXN | Acyl-[acyl-carrier protein] + NADP ⇌ trans-2,3-Dehydroacyl-[acyl-carrier protein] + NADPH + H+ | cytosol | 1.3.1.10, 1.3.1.104, 1.3.1.39 | cem:LH23_18040 | -
[enzyme]-S-sulfanylcysteine:tRNA-uridine sulfurtransferase(ATP-hydrolysing) | tRNA uridine + C15812 + ATP ⇌ tRNA containing s2U + C15811 + PPi + AMP | cytosol | 2.8.1.4 | buf:D8682_24590 or rxy:Rxyl_1354 | -
Dihydrolipoamide Dehydrogenase | Dihydrolipoamide + NAD ⇌ NADH + H+ + Lipoamide | cytosol | 1.8.1.4 | eas:Entas_0716 | -
3-Methyl-2-Oxobutanoate:Lipoamide Oxidoreductase(Decarboxylating And Acceptor-2-Methylpropanoylating) | 3-Methyl-2-oxobutanoate + Lipoamide + H+ → S-(2-Methylpropionyl)-dihydrolipoamide + CO2 | cytosol | 1.2.4.4 | sta:STHERM_c19760 | -
2-oxoisovalerate dehydrogenase, putative / 3-methyl-2-oxobutanoate dehydrogenase, putative / branched-chain alpha-keto acid dehydrogenase E1 alpha subunit, putative | 2-Oxo-3-methylvalerate + H+ + Lipoamide ⇌ S-(2-Methylbutanoyl)-dihydrolipoamide + CO2 | cytosol | 1.2.4.4 | sta:STHERM_c19760 | -
PYRUVATEDECARB-RXN | Pyruvate + H+ + Lipoamide → S-Acetyldihydrolipoamide + CO2 | cytosol | 1.2.4.1 | kmi:VW41_03610 | -
Citrate Oxaloacetate-Lyase (Forming Acetate From The Pro-S Carboxymethyl Group Of Citrate) | Citrate ⇌ Acetate + Oxaloacetate | cytosol | 4.1.3.6 | cem:LH23_08140 or cen:LH86_07975 or kmi:VW41_02530 | -
acetyl-[acyl-carrier-protein]: malonateS-[acyl-carrier-protein]transferase | Malonate + Acetyl-ACP + H+ ⇌ Malonyl-acyl-carrierprotein- + Acetate | cytosol | 2.3.1.187 | cnt:JT31_10400 | -
O3-Acetyl-L-serine acetate-lyase (adding hydrogen sulfide) | H2S2O3 + O-Acetyl-L-serine + trdrd ⇌ Acetate + H+ + Sulfite + L-Cysteine + trdox | cytosol | 2.5.1.47, 2.5.1.49 | mgy:MGMSRv2__0393 or cen:LH86_10385 or pfla:Pflav_073950 or kmi:VW41_16245 | -
Acetate:citrate-(pro-3S)-lyase(thiol-form) ligase (AMP-forming) | Citrate (pro-3S)-lyase (thiol form) + ATP + Acetate ⇌ Citrate (pro-3S)-lyase (acetyl form) + PPi + AMP + H+ | cytosol | 6.2.1.22 | cnt:JT31_09660 | -
Hydrogen Sulfide Nadp Oxidoreductase | 3 H2O + NADP + H2S ⇌ NADPH + 5 H+ + Sulfite | cytosol | - | gpo:GPOL_c17950 or rpc:RPC_0660 or cem:LH23_01055 or kmi:VW41_19045 or myn:MyAD_09990 | -
O-Succinylhomoserine (Thiol)-Lyase | L-Cysteine + O-Succinyl-L-homoserine → Succinate + H+ + Cystathionine | cytosol | 2.5.1.48 | cnt:JT31_11915 | -
Fatty Acid Biosynthesis (N-C18:0) | 16 NADPH + 15 H+ + Acetoacetyl-ACP + 7 Malonyl-acyl-carrierprotein- ⇌ 8 H2O + 16 NADP + 7 CO2 + 7 ACP + Octadecanoyl-ACP | cytosol | - | - | -
glycerol-3-phosphate acyltransferase (C14:0) | Glycerol-3-phosphate + Myristoyl-ACP ⇌ 1-tetradecanoyl-sn-glycerol 3-phosphate + ACP | cytosol | 2.3.1.15 | - | -
1-tetradecanoyl-sn-glycerol 3-phosphate O-acyltransferase (n-C14:0) | 1-tetradecanoyl-sn-glycerol 3-phosphate + H+ + Myristoyl-ACP ⇌ 1,2-ditetradecanoyl-sn-glycerol 3-phosphate + ACP | cytosol | 2.3.1.51 | - | -
CDP-Diacylglycerol pyrophostatase (n-C14:0) | CDP-1,2-ditetradecanoylglycerol + H2O ⇌ 1,2-ditetradecanoyl-sn-glycerol 3-phosphate + CMP + H+ | cytosol | 3.6.1.26 | - | -
diacylglycerol kinase (n-C14:0) | ATP + 1,2-Diacyl-sn-glycerol ditetradecanoyl ⇌ ADP + 1,2-ditetradecanoyl-sn-glycerol 3-phosphate | cytosol | 2.7.1.107 | - | -
ethanol:quinone oxidoreductase | Ethanol + Q ⇌ Acetaldehyde + QH2 | cytosol | 1.1.5.5 | clap:NCTC11466_01226 | -
Cyanoglycoside glucohydrolase | Cyanoglycoside + H2O ⇌ Cyanohydrin + D-Glucose | cytosol | 3.2.1.21 | cro:ROD_13571 or now:GBF35_11770 or clap:NCTC11466_03165 or noa:BKM31_32915 or mfol:DXT68_14260 | -
B-Galactosidase | D-Glucose + Galactose → LACT + H2O | cytosol | 3.2.1.108, 3.2.1.23 | kpnk:BN49_2708 or cem:LH23_16950 or lrs:PX52LOC_03356 or vbh:CMV30_06060 | -
Purine-Nucleoside:Phosphate Ribosyltransferase | Purine + Ribose 1-phosphate → Nebularine + Phosphate | cytosol | 2.4.2.1 | kmi:VW41_03000 or apv:Apar_0977 or clap:NCTC11466_01556 | -
N-acyl-L-homoserine-lactone lactonohydrolase | N-Acyl-L-homoserine lactone + H2O ⇌ N-Acyl-L-homoserine + H+ | cytosol | 3.1.1.81 | obj:EIO64_15410 or scya:EJ357_05920 | -
Udp-N-Acetyl-D-Galactosamine:D-Glucuronyl-N-Acetyl-1,3-Beta-D-Galactosaminylproteoglycan Beta-1,4-N-Acetylgalactosaminyltransferase | D-Glucuronyl-N-acetyl-1,3-beta-D-galactosaminylproteoglycan + UDP-N-acetyl-D-galactosamine ⇌ N-Acetyl-beta-D-galactosaminyl-1,4-beta-D-glucuronyl-N-acetyl-1,3- beta-D-galactosaminylproteoglycan + UDP | cytosol | 2.4.1.175 | aym:YM304_30210 | -
(5-L-Glutamyl)-Peptide:Se-Methylselenocysteine 5-Glutamyltransferase | (5-L-Glutamyl)-peptide + Se-Methylselenocysteine ⇌ 5-L-Glutamyl-Se-methylselenocysteine + Peptide | cytosol | 2.3.2.2 | bph:Bphy_4543 or clap:NCTC11466_00124 | -
gamma-glutamyltranspeptidase family protein | Leukotriene C4 + H2O ⇌ LTD4 + 2-Aminoglutaric acid | cytosol | 2.3.2.2 | bph:Bphy_4543 or clap:NCTC11466_00124 | -
Gamma Glutamyl Beta Aminopropiononitrile Amidohydrolase | 2-Aminoglutaric acid + H+ + L-3-Cyanoalanine → gamma-Glutamyl-3-aminopropiononitrile + H2O + CO2 | cytosol | - | bph:Bphy_4543 or clap:NCTC11466_00124 | -
acetyl-CoA:phosphinothricin N-acetyltransferase | L-2-Amino-4-(hydroxymethylphosphinyl)butanoate + Acetyl-CoA ⇌ N-Acetylphinothricin + CoA + H+ | cytosol | 2.3.1.183 | sxi:SXIM_43020 | -
Melibiose Galactohydrolase (Glc-A) | H2O + Melibiose ⇌ Galactose + ALPHA-D-GLUCOSE | cytosol | - | buf:D8682_21405 | -
GDP-mannose:D-Glc-beta-(1->4)-Glc-alpha-1-diphospho-ditrans,octacis-undecaprenol 3-alpha-mannosyltransferase | D-Glc-beta-(1->4)-Glc-alpha-1-diphospho-ditrans,octacis-undecaprenol + GDP-mannose ⇌ D-Man-alpha-(1->3)-D-Glc-beta-(1->4)-D-Glc-alpha-1-diphospho-ditrans,octacis-undecaprenol + GDP | cytosol | 2.4.1.252 | sjp:SJA_C2-01960 | -
4-amino-4-deoxy-alpha-L-arabinopyranosyl ditrans,octacis-undecaprenyl phosphate:KDO2-lipid A 4-amino-4-deoxy-alpha-L-arabinopyranosyltransferase | Undecaprenyl phosphate alpha-L-Ara4N + kdo2-lipid a ⇌ alpha-Kdo-(2->4)-alpha-Kdo-(2->6)-[4-P-L-Ara4N]-lipid A + (2Z,6Z,10Z,14Z,18Z,22Z,26Z,30Z,34E,38E)-3,7,11,15,19,23,27,31,35,39,43-undecamethyltetratetraconta-2,6,10,14,18,22,26,30,34,38,42-undecaen-1-yl phosphate | cytosol | 2.4.2.43 | kmi:VW41_09745 | -
UDP-glucose:ditrans,octacis-undecaprenyl-phosphate glucose phosphotransferase | (2Z,6Z,10Z,14Z,18Z,22Z,26Z,30Z,34E,38E)-3,7,11,15,19,23,27,31,35,39,43-undecamethyltetratetraconta-2,6,10,14,18,22,26,30,34,38,42-undecaen-1-yl phosphate + UDP-glucose ⇌ alpha-D-Glucopyranosyl-diphospho-ditrans,octacis-undecaprenol + UMP | cytosol | 2.7.8.31 | psuw:WQ53_08570 | -
Undecaprenyl Phosphate-Alpha-L-Ara4N Transferase | Lipid IV(A) + Undecaprenyl phosphate alpha-L-Ara4N ⇌ Lipid IIA + (2Z,6Z,10Z,14Z,18Z,22Z,26Z,30Z,34E,38E)-3,7,11,15,19,23,27,31,35,39,43-undecamethyltetratetraconta-2,6,10,14,18,22,26,30,34,38,42-undecaen-1-yl phosphate | cytosol | 2.4.2.43 | kmi:VW41_09745 | -
Undecaprenyl Phosphate-Alpha-L-Ara4N Transferase | kdo2-lipid iva + Undecaprenyl phosphate alpha-L-Ara4N ⇌ 4'-alpha-L-Ara4N-alpha-KDO-(2->4)-alpha-KDO-(2->6)-lipid IVA + (2Z,6Z,10Z,14Z,18Z,22Z,26Z,30Z,34E,38E)-3,7,11,15,19,23,27,31,35,39,43-undecamethyltetratetraconta-2,6,10,14,18,22,26,30,34,38,42-undecaen-1-yl phosphate | cytosol | 2.4.2.43 | kmi:VW41_09745 | -
Acetaldehyde oxime hydro-lyase | Aldoxime ⇌ H2O + R-CN | cytosol | 4.99.1.5 | noh:G5V57_16060 | -
tRNA-guanine:queuine tRNA-ribosyltransferase | Base Q + tRNA guanine ⇌ tRNA queuine + Guanine | cytosol | 2.4.2.29 | psf:PSE_3210 or kus:B9G99_10035 or clap:NCTC11466_03467 | -
glutathione-disulfide reductase | NADH + H+ + Oxidized glutathione ⇌ NAD + 2 GSH | cytosol | 1.8.1.7 | cnt:JT31_13450 | -
GDP-mannose:GlcA-beta-(1->2)-D-Man-alpha-(1->3)-D-Glc-beta-(1->4)-D-Glc-alpha-1-diphospho-ditrans,octacis-undecaprenol 4-beta-mannosyltransferase | D-GlcA-beta-(1->2)-D-Man-alpha-(1->3)-D-Glc-beta-(1->4)-D-Glc-alpha-1-diphospho-ditrans,octacis-undecaprenol + GDP-mannose ⇌ D-Man-beta-(1,4)- GlcA-beta-(1,2)-D-Man-alpha-(1,3)-D-Glc-beta-(1,4)-Glc-alpha-1-diphosphoundecaprenol + GDP | cytosol | 2.4.1.251 | ttp:E6P07_03940 | -
methylamine:oxygen oxidoreductase (deaminating) (copper-containing) | Methanamine + H2O + O2 → NH3 + H2O2 + Formaldehyde | cytosol | 1.4.3.21 | kmi:VW41_11840 | -
Histidinol dehydrogenase | H2O + 2 NAD + L-Histidinol ⇌ 2 NADH + 3 H+ + L-Histidine | cytosol | 1.1.1.23 | cnt:JT31_20565 | -
2-Propyn-1-al:NAD+ oxidoreductase | 2-Propyn-1-al + H2O + NAD ⇌ Propynoate + NADH + 2 H+ | cytosol | 1.2.1.3 | cem:LH23_16295 | -
Malate Oxidase | O2 + L-Malate → H2O2 + Oxaloacetate | cytosol | 1.1.3.3 | clap:NCTC11466_02022 | -
2-Methyl-3-oxopropanoate:NAD+ oxidoreductase (CoA-propanoylating) | 3-Oxo-2-methylpropanoate + NAD + CoA ⇌ NADH + CO2 + Propionyl-CoA | cytosol | 1.2.1.27 | cem:LH23_02055 | -
Se-Adenosylselenohomocysteine hydrolase | Se-Adenosylselenohomocysteine + H2O ⇌ Selenohomocysteine + Adenosine | cytosol | 3.3.1.1 | cem:LH23_08215 | -
L-Serine hydro-lyase (adding homocysteine) | L-Serine + Selenohomocysteine ⇌ H2O + Selenocystathionine | cytosol | 4.2.1.22 | cnt:JT31_00800 | -
Selenocystathionine Lysteine-lyase (deaminating) | Selenocystathionine + H2O ⇌ Selenocysteine + NH3 + 2-Oxobutyrate | cytosol | 4.4.1.1 | cen:LH86_15770 | -
ATP:N-acetyl-D-glucosamine 1-phosphotransferase | ATP + N-Acetyl-beta-D-glucosamine ⇌ 2-acetamido-2-deoxy-1-O-phosphonato-alpha-D-glucopyranose + ADP + H+ | cytosol | 2.7.1.162 | eak:EKH55_3306 or mbas:ALGA_0544 | -
Geranylgeranyl Reductase | Geranylgeranyl diphosphate + NADPH + 5 H+ ⇌ NADP + Phytyl diphosphate | cytosol | - | cij:WG74_05085 | -
Protein N6 Octanoyl Lysine Sulfur Sulfurtransferase | S-Adenosyl-L-methionine + 2 S + Protein N6-(octanoyl)lysine ⇌ L-Methionine + H+ + 5'-Deoxyadenosine + Protein N6-(lipoyl)lysine | cytosol | - | clap:NCTC11466_03315 | -
Udp Glucose Nad 6 Oxidoreductase | H2O + NAD + UDP-glucose → NADH + 4 H+ + UDPglucuronate | cytosol | - | cnt:JT31_22890 | -
Alpha-D-Glucuronate:N-Acetyl-Beta-D-Galactosaminyl-(1->4)-Beta-D-Glucuronosyl-Proteoglycan 3-Beta-Glucuronosyltransferase | N-Acetyl-beta-D-galactosaminyl-(1->4)-beta-D- glucuronosylproteoglycan + UDPglucuronate ⇌ beta-D-Glucuronosyl-(1->3)-N-acetyl-beta-D-galactosaminyl-(1->4)- beta-D-glucuronosylproteoglycan + UDP | cytosol | 2.4.1.226 | aym:YM304_30210 | -
Lipopolysaccharide synthesis (Ecoli) | 2 CDPethanolamine + 2 UDP-glucose + 4 H+ + 3 CMP-KDO + kdo2-lipid a + 3 ADP-L-glycero-D-manno-heptose ⇌ lipopolysaccharide (Ecoli) + 3 ADP + 2 UDP + 3 CMP + 2 CDP | cytosol | - | - | -
Gram negative cell wall biosynthesis | 0.05 generic peptidoglycan (mass) + 2 lipopolysaccharide (Ecoli) → Cell Wall polymer | cytosol | - | - | -
alcohol dehydrogenase [NAD(P)+] | Fenchyl alcohol + NAD + H+ ⇌ NADH + (S)-(-)-Citronellal | cytosol | 1.1.1.71 | - | -
Aldehyde Dehydrogenase [Nad(P)+] | (S)-(-)-Citronellal + H2O + NADP ⇌ Decanoate + NADPH | cytosol | 1.2.1.5 | - | -
myristoyl-UDP-glucosyltransferase (monoglucosyl) | 1,2-Diacyl-sn-glycerol ditetradecanoyl + UDP-glucose ⇌ Monoglucosyl-1,2 dimyristoylglycerol + UDP | cytosol | - | - | -
myristoyl-UDP-glucosyltransferase (diglucosyl) | UDP-glucose + Monoglucosyl-1,2 dimyristoylglycerol ⇌ Diglucosyl-1,2 dimyristoylglycerol + UDP | cytosol | - | - | -
Lipid composition | 0.005 Diglucosyl-1,2 dipalmitoylglycerol + 0.005 Phosphatidylglycerophosphate ditetradecanoyl + 0.005 Phosphatidylglycerophosphate dihexadecanoyl + 0.005 Phosphatidylglycerol dioctadecanoyl + 0.005 Diglucosyl-1,2 dimyristoylglycerol + 0.005 Monoglucosyl-1,2 dipalmitoylglycerol + 0.005 Monoglucosyl-1,2 dimyristoylglycerol → Lipid | cytosol | - | - | -
RNA transcription | 0.5 CTP + 0.5 UTP + 2 ATP + 0.5 GTP + H2O → RNA transcription + 2 ADP + 2 Phosphate + PPi | cytosol | - | - | -
palmitoyl-UDP-glucosyltransferase (monoglucosyl) | 1,2-Diacyl-sn-glycerol dihexadecanoyl + UDP-glucose ⇌ Monoglucosyl-1,2 dipalmitoylglycerol + UDP | cytosol | - | - | -
palmitoyl-UDP-glucosyltransferase (diglucosyl) | UDP-glucose + Monoglucosyl-1,2 dipalmitoylglycerol ⇌ UDP + Diglucosyl-1,2 dipalmitoylglycerol | cytosol | - | - | -
CDP-Diacylglycerol pyrophostatase (n-C16:0) | CDP-1,2-dihexadecanoylglycerol + H2O ⇌ 1,2-dihexadecanoyl-sn-glycerol 3-phosphate + CMP + H+ | cytosol | 3.6.1.26 | - | -
palmitoyl-1-acylglycerol-3-phosphate O-acyltransferase | 1-hexadecanoyl-sn-glycerol 3-phosphate + Palmitoyl-CoA ⇌ CoA + 1,2-dihexadecanoyl-sn-glycerol 3-phosphate | cytosol | 2.3.1.51 | - | -
diacylglycerol kinase (n-C16:0) | ATP + 1,2-Diacyl-sn-glycerol dihexadecanoyl ⇌ ADP + 1,2-dihexadecanoyl-sn-glycerol 3-phosphate | cytosol | 2.7.1.107 | - | -
DNA replication | dATP + 0.5 dCTP + TTP + 0.5 dGTP + 4 ATP + H2O → DNA replication + 4 ADP + 4 Phosphate + PPi | cytosol | - | - | -
Teichoic acid biosynthesis | N-Acetyl-beta-D-mannosaminyl-1,4-N-acetyl-D- glucosaminyldiphosphoundecaprenol + CDPglycerol → Teichoic acid + CMP | cytosol | - | - | -
Gram positive cell wall biosynthesis | 0.05 Teichoic acid + 1.5 generic peptidoglycan (mass) → Cell Wall polymer | cytosol | - | - | -
Sodium Pump | H2O [extracellular] + ATP [cytosol] + 2 K+ [extracellular] + 3 Na+ [extracellular] ⇌ 2 K+ [cytosol] + 3 Na+ [cytosol] + ADP [cytosol] + Phosphate [cytosol] + H+ [cytosol] | several | 3.6.3.9, 7.2.2.l | - | -
Peptidoglycan synthesis | Undecaprenyl-diphospho-N-acetylmuramoyl-(N-acetylglucosamine)-L-alanyl-gamma-D-glutamyl-L-lysyl-D-alanyl-D-alanine + Undecaprenyl-diphospho-N-acetylmuramoyl--N-acetylglucosamine-L-ala-D-glu-meso-2-6-diaminopimeloyl-D-ala-D-ala + 4 ATP + H2O → generic peptidoglycan (mass) + Bactoprenyl diphosphate + 0.5 D-Alanine + 4 ADP + 4 Phosphate | cytosol | - | - | -
Fatty acid oxidation (octadecanoate) | 8 NADH + PPi + AMP + 9 Acetyl-CoA + 9 H+ + 8 FADH2 → 8 H2O + ATP + 8 NAD + 9 CoA + 8 FAD + ocdca | cytosol | - | - | -
Phospholipase A1 (phosphatidate, n-C18:0) (periplasm) | H2O + 1,2-dioctadecanoyl-sn-glycerol 3-phosphate ⇌ ocdca + 2-octadecanoyl-sn-glycerol 3-phosphate + H+ | cytosol | 3.1.1.32 | - | -
Lysophospholipase L2 (2-acylglycerophosphotidate, n-C18:0) | H2O + 2-octadecanoyl-sn-glycerol 3-phosphate ⇌ 2 H+ + Glycerol-3-phosphate + ocdca | cytosol | 3.1.1.5 | - | -
Phosphatidylglycerol synthase (n-C14:0) | Glycerol-3-phosphate + CDP-1,2-ditetradecanoylglycerol ⇌ Phosphatidylglycerophosphate ditetradecanoyl + CMP | cytosol | 2.7.8.5 | - | -
Phosphatidylglycerol synthase (n-C16:0) | Glycerol-3-phosphate + CDP-1,2-dihexadecanoylglycerol ⇌ Phosphatidylglycerophosphate dihexadecanoyl + CMP | cytosol | 2.7.8.5 | - | -
Glycerol-3-Phosphate: Acyl-Coa Acyltransferase (16:0) | H+ + Glycerol-3-phosphate + Palmitoyl-CoA ⇌ CoA + 1-hexadecanoyl-sn-glycerol 3-phosphate | cytosol | 2.3.1.15 | - | -
Fatty acid oxidation (n-C16:0) | 7 NADH + PPi + AMP + 8 Acetyl-CoA + 8 H+ + 7 FADH2 → 7 H2O + ATP + 7 NAD + 8 CoA + 7 FAD + Palmitate | cytosol | - | - | -
Nitrite:(acceptor) oxidoreductase | Nitrite + 2 Cytochrome c3+ + H2O ⇌ 2 Cytochrome c2+ + Nitrate + 3 H+ | cytosol | 1.7.99.4 | bage:BADSM9389_23360 or bage:BADSM9389_23390 or cnt:JT31_18510 or sec:SCH_1578 or buf:D8682_25985 | -
Cytochrome C Oxidase | O2 + 4 H+ + 4 Cytochrome c2+ ⇌ 2 H2O + 4 Cytochrome c3+ | cytosol | 1.7.2.1, 1.9.3.1 | hhy:Halhy_4875 | -
Reduced-Riboflavin:Nad+ Oxidoreductase | NADH + 2 H+ + Riboflavin ⇌ Reduced riboflavin + NAD | cytosol | 1.5.1.30, 1.5.1.41 | ldb:Ldb2060 or clap:NCTC11466_04385 | -
reduced-riboflavin:NADP+ oxidoreductase | Reduced riboflavin + NADP ⇌ NADPH + 2 H+ + Riboflavin | cytosol | 1.5.1.30, 1.5.1.41 | clap:NCTC11466_04385 | -
Cofactor Pool | 0.005 Ca2+ + 0.005 BIOT + 0.005 PAN + 0.005 Pyridoxol + 0.005 Folate + 0.005 Nicotinamide + 0.005 ABEE + 0.005 Riboflavin + 0.005 Thiamin + 0.005 Co2+ + 0.005 Mn2+ + 0.005 Mg + 0.005 Na+ + 0.005 Fe2+ + 0.005 K+ + 0.005 Cl- + 0.005 Acetyl-CoA + 0.0005 CoA + 0.0005 FAD + 0.005 NAD + 0.005 NADH + 0.005 NADP + 0.005 NADPH + 0.005 ATP + 0.005 ADP + 0.5 Phosphate + 0.005 PPi + 0.005 GTP + 0.005 GDP → Cofactor Pool | cytosol | - | - | -
Acetyl-Coa Carboxylase (Biotin-Dependent) | Carboxybiotin-carboxyl-carrier protein + Acetyl-CoA ⇌ Holo-[carboxylase] + Malonyl-CoA | cytosol | 6.4.1.2 | buf:D8682_22470 or csk:ES15_1156 or kmi:VW41_03895 | -
B-Ketoacyl Synthetase (Palmitate, N-C16:0) | 14 NADPH + Acetyl-CoA + 20 H+ + 7 Malonyl-CoA → 6 H2O + 14 NADP + 8 CoA + 7 CO2 + Palmitate | cytosol | - | - | -
biotin carboxylase | ATP + H2CO3 + Holo-[carboxylase] ⇌ ADP + Phosphate + H+ + Carboxybiotin-carboxyl-carrier protein | cytosol | 6.3.4.14 | cnt:JT31_14505 | -
cardiolipin hydrolase (periplasm, n-C18:0) | cardiolipin tetraoctadecanoyl + H2O ⇌ 1,2-dioctadecanoyl-sn-glycerol 3-phosphate + Phosphatidylglycerol dioctadecanoyl | cytosol | - | - | -
cardiolipin synthase (periplasmic, n-C18:0) | 2 Phosphatidylglycerol dioctadecanoyl ⇌ Glycerol + cardiolipin tetraoctadecanoyl | cytosol | - | - | -

Genes: pgq:FK545_05290, afw:Anae109_2257, hja:BST95_07625, vbh:CMV30_08950, slac:SKTS_23530, tjr:TherJR_1765, mzi:HWN40_09105, gen:GM3709_169, ccx:COCOR_04267, caby:Cabys_1654, tal:Thal_1288, cpaf:C6V80_04745, rsb:RS694_11490, ppd:Ppro_3362, rhl:LPU83_1686, mzi:HWN40_06070, kie:NCTC12125_01742, sva:SVA_2083, hya:HY04AAS1_1410, cen:LH86_09980, metm:MSMTP_1866, cap:CLDAP_13880, orm:HTY61_01715, aqs:DKK66_13440, rgi:RGI145_07785, pca:Pcar_1042, ecog:FIV45_08635, twi:Thewi_2388, rpod:E0E05_07375, sulf:CAP31_05005, cbe:Cbei_3076, sdf:ACG33_12880, acp:A2cp1_2585, mbu:Mbur_2108, opo:DSM2777_20505, swo:Swol_0600, palc:A0T30_11260, jas:FJQ89_01870, puf:UFO1_2904, hadh:FRZ61_50700, bgm:CAL15_08045, kmi:VW41_20065, drm:Dred_2798, jeh:EJN90_06415, cnt:JT31_10130, srq:SR187_6300, non:NOS3756_29020, cth:Cthe_0605, asm:MOUSESFB_0218, cem:LH23_01300, bart:BJB15x_009870, roc:HF520_02550, sscu:CEP64_13650, cvc:BKX93_19480, cem:LH23_22375, rli:RLO149_c011420, sta:STHERM_c19760, cem:LH23_02015, dal:Dalk_2742, kst:KSMBR1_2007, clap:NCTC11466_01913, cnt:JT31_09935, bsau:DWV08_02950, fpla:A4U99_03100, sno:Snov_3279, cem:LH23_01015, nio:NITINOP_1277, ssam:E3D00_04020, cad:Curi_c25190, rpc:RPC_4017, ksc:CD178_02331, cem:LH23_13030, pecq:AD017_30410, kmi:VW41_11300, cnt:JT31_07670, kus:B9G99_04820, rhj:HZY79_12550, cnt:JT31_08945, kna:B0W47_00965, cir:C2U53_22115, van:VAA_03252, keu:S101446_00590, vqi:CCZ37_04540, ect:ECIAI39_4563, gxl:H845_1457, ecan:CWI88_16815, eoc:CE10_4853, kre:GWK63_13785, eun:UMNK88_pEnt24, krd:A3780_09090, anm:GFC28_2744, pvo:PVOR_12300, kyr:CVV65_10440, bbe:BBR47_11920, cnt:JT31_10655, cem:LH23_12015, rox:BV494_22515, cnt:JT31_09550, cem:LH23_01665, cnt:JT31_03350, cem:LH23_15370, cnt:JT31_20175, cnt:JT31_20070, cnt:JT31_04665, kpnk:BN49_2708, cem:LH23_16950, lrs:PX52LOC_03356, vbh:CMV30_06060, lagg:B0E33_10030, lxl:KDY119_03100, sthr:BXT84_12155, psuw:WQ53_08570, rbh:B4966_12930, the:GQS_06005, acii:C4901_03035, cnt:JT31_06075, hee:hmeg3_21245, clap:NCTC11466_01674, kmi:VW41_23365, bage:BADSM9389_23360, bage:BADSM9389_23390, cnt:JT31_18510, sec:SCH_1578, buf:D8682_25985, cnt:JT31_11990, bba:Bd1820, cem:LH23_08330, leq:BCB68_06960, hyf:DTO96_101282, cnt:JT31_08655, cnt:JT31_00125, cem:LH23_21845, cen:LH86_15770, rsp:RSP_3025, cnt:JT31_13300, dat:HRM2_16600, meth:MBMB1_1731, dgi:Desgi_2643, cen:LH86_12565, cen:LH86_20130, cen:LH86_07670, esj:SJ05684_b55300, clap:NCTC11466_02341, cnt:JT31_15910, eok:G2583_0082, kmi:VW41_03435, rub:GBA63_11955, cen:LH86_10495, kmi:VW41_18035, kmi:VW41_18040, cen:LH86_10490, clap:NCTC11466_02428, cnt:JT31_08700, cnt:JT31_21615, ppn:Palpr_1617, ag:ACF20987, ene:ENT_01630, reh:H16_B1699, ldb:Ldb2060, clap:NCTC11466_04385, kmi:VW41_03610, buf:D8682_22470, csk:ES15_1156, kmi:VW41_03895, cnt:JT31_01715, cem:LH23_21495, abi:Aboo_0673, atm:ANT_22050, emi:Emin_1130, cem:LH23_02120, amin:AUMI_115050, efe:EFER_2672, cem:LH23_18040, buf:D8682_24590, rxy:Rxyl_1354, eas:Entas_0716, cem:LH23_08140, cen:LH86_07975, kmi:VW41_02530, clap:NCTC11466_01226, cro:ROD_13571, now:GBF35_11770, clap:NCTC11466_03165, noa:BKM31_32915, mfol:DXT68_14260, kmi:VW41_03000, apv:Apar_0977, clap:NCTC11466_01556, obj:EIO64_15410, scya:EJ357_05920, cnt:JT31_10400, aym:YM304_30210, bph:Bphy_4543, clap:NCTC11466_00124, mgy:MGMSRv2__0393, cen:LH86_10385, pfla:Pflav_073950, kmi:VW41_16245, cnt:JT31_11915, sxi:SXIM_43020, buf:D8682_21405, sjp:SJA_C2-01960, kmi:VW41_09745, noh:G5V57_16060, psf:PSE_3210, kus:B9G99_10035, clap:NCTC11466_03467, cnt:JT31_13450, ttp:E6P07_03940, cnt:JT31_00800, gpo:GPOL_c17950, rpc:RPC_0660, cem:LH23_01055, kmi:VW41_19045, myn:MyAD_09990, kmi:VW41_11840, cnt:JT31_20565, cem:LH23_16295, cnt:JT31_14505, clap:NCTC11466_02022, cem:LH23_02055, hhy:Halhy_4875, cem:LH23_08215, eak:EKH55_3306, mbas:ALGA_0544, cij:WG74_05085, clap:NCTC11466_03315, cnt:JT31_22890, cnt:JT31_09660